AGORA 1.03 Bacillus altitudinis 41KF2b: Glycerophospholipid metabolism (part 1 of 2)
Organism: Bacillus altitudinis 41KF2b
161 reactions and 24 genes.

reaction | equation | compartment | EC | gene rule | PMID
AIHPDCOATA: 14-methyl-hexa-decanoyl-ACP[acyl-carrier-protein] transferase | 14-methyl-hexa-decanoyl-ACP + Coenzyme A ⇌ acyl carrier protein + fa12coa,Anteiso-C17:0 CoA Anteisoheptadecanoyl-CoA | cytosol | - | g.239788.CDS.554 | -
2MBCOATA: 2-methylbutanoyl-CoA[acyl-carrier-protein] transferase | 2-methylbutanoyl-CoA(4-) + acyl carrier protein ⇌ 2-methylbutanoyl-ACP,2-methylbutyryl-ACP + Coenzyme A | cytosol | - | g.239788.CDS.554 | -
AIPDCOATA: 12-methyl-tetra-decanoyl-ACP[acyl-carrier-protein] transferase | 12-methyl-tetra-decanoyl-ACP + Coenzyme A ⇌ acyl carrier protein + fa4coa,Anteiso-C15:0 CoA Anteisopentadecanoyl-CoA | cytosol | - | g.239788.CDS.554 | -
IBCOATA: 2-methylpropionyl-CoA[acyl-carrier-protein] transferase | acyl carrier protein + isobutyryl-CoA(4-) ⇌ 2-methylpropionyl-ACP,isobutyryl-ACP + Coenzyme A | cytosol | - | g.239788.CDS.554 | -
IHDCOATA: 14-methyl-pentadecanoyl-ACP[acyl-carrier-protein] transferase | 14-methyl-pentadecanoyl-ACP + Coenzyme A ⇌ acyl carrier protein + fa6coa,Iso-C16:0 CoA Isohexadecanoyl-CoA | cytosol | - | g.239788.CDS.554 | -
IHPDCOATA: 15-methyl-hexa-decanoyl-ACP[acyl-carrier-protein] transferase | 15-methyl-hexa-decanoyl-ACP + Coenzyme A ⇌ acyl carrier protein + fa11coa, Iso-C17:0 CoA Isoheptadecanoyl-CoA | cytosol | - | g.239788.CDS.554 | -
IPDCOATA: 13-methyl-tetra-decanoyl-ACP[acyl-carrier-protein] transferase | 13-methyl-tetra-decanoyl-ACP + Coenzyme A ⇌ acyl carrier protein + fa3coa,Iso-C15:0 CoA Isopentadecanoyl-CoA | cytosol | - | g.239788.CDS.554 | -
ITDCOATA: 12-methyl-tridecanoyl-ACP[acyl-carrier-protein] transferase | 12-methyl-tridecanoyl-ACP + Coenzyme A ⇌ acyl carrier protein + fa1coa,Iso-C14:0 CoA Isotetradecanoyl-CoA | cytosol | - | g.239788.CDS.554 | -
IVCOATA: 3-methylbutanoyl-CoA[acyl-carrier-protein] transferase | acyl carrier protein + Isovaleryl-CoA ⇌ 3-methylbutanoyl-ACP,isovaleryl-ACP + Coenzyme A | cytosol | - | g.239788.CDS.554 | -
PMTCOATA: hexadecanoyl-ACP[acyl-carrier-protein] transferase | Coenzyme A + Palmitoyl-ACP (n-C16:0ACP) ⇌ acyl carrier protein + Palmitoyl-CoA (n-C16:0CoA) | cytosol | - | g.239788.CDS.554 | -
STCOATA: stearyl-ACP[acyl-carrier-protein] transferase | Coenzyme A + Octadecanoyl-ACP (n-C18:0ACP) ⇌ acyl carrier protein + Stearoyl-CoA (n-C18:0CoA) | cytosol | - | g.239788.CDS.554 | -
TDCOATA: tetradecanoyl-ACP[acyl-carrier-protein] transferase | Coenzyme A + Myristoyl-ACP (n-C14:0ACP) ⇌ acyl carrier protein + Tetradecanoyl-CoA (n-C14:0CoA) | cytosol | - | g.239788.CDS.554 | -
ACOAAGPAT140: myristoyl-1-acylglycerol-3-phosphate O-acyltransferase | 1-tetradecanoyl-sn-glycerol 3-phosphate + Tetradecanoyl-CoA (n-C14:0CoA) → Coenzyme A + 1,2-ditetradecanoyl-sn-glycerol 3-phosphate | cytosol | - | g.239788.CDS.2717 | -
DASYN140: CDP-diacylglycerol synthetase (n-C14:0) | CTP + proton + 1,2-ditetradecanoyl-sn-glycerol 3-phosphate → CDP-1,2-ditetradecanoylglycerol + Diphosphate | cytosol | 2.7.7.41 | g.239788.CDS.367 | -
PGSA140: Phosphatidylglycerol synthase (n-C14:0) | CDP-1,2-ditetradecanoylglycerol + Glycerol 3-phosphate → CMP + proton + Phosphatidylglycerophosphate (ditetradecanoyl, n-C14:0) | cytosol | - | g.239788.CDS.612 | -
ACOAAGPAT180: stearoyl-1-acylglycerol-3-phosphate O-acyltransferase | 1-octadecanoyl-sn-glycerol 3-phosphate + Stearoyl-CoA (n-C18:0CoA) → Coenzyme A + 1,2-dioctadecanoyl-sn-glycerol 3-phosphate | cytosol | - | g.239788.CDS.2717 | -
DASYN180: CDP-diacylglycerol synthetase (n-C18:0) | CTP + proton + 1,2-dioctadecanoyl-sn-glycerol 3-phosphate → CDP-1,2-dioctadecanoylglycerol + Diphosphate | cytosol | 2.7.7.41 | g.239788.CDS.367 | -
PGSA180: Phosphatidylglycerol synthase (n-C18:0) | CDP-1,2-dioctadecanoylglycerol + Glycerol 3-phosphate → CMP + proton + Phosphatidylglycerophosphate (dioctadecanoyl, n-C18:0) | cytosol | 2.7.8.5 | g.239788.CDS.612 | -
PGPP180: phosphatidylglycerol phosphate phosphatase (n-C18:0) | Water + Phosphatidylglycerophosphate (dioctadecanoyl, n-C18:0) → Phosphatidylglycerol (dioctadecanoyl, n-C18:0) + hydrogenphosphate | cytosol | 3.1.3.27 | unknown gene | -
CLPNS180: stearoyl-cardiolipin synthase | 2 Phosphatidylglycerol (dioctadecanoyl, n-C18:0) ⇌ cardiolipin (tetraoctadecanoyl, n-C18:0) + Glycerol | cytosol | - | g.239788.CDS.1935 or g.239788.CDS.374 or g.239788.CDS.1545 | -
CLPNS140: myristoyl-cardiolipin synthase | 2 Phosphatidylglycerol (ditetradecanoyl, n-C14:0) ⇌ cardiolipin (tetratetradecanoyl, n-C14:0) + Glycerol | cytosol | - | g.239788.CDS.374 or g.239788.CDS.1935 or g.239788.CDS.1545 | -
CLPNS160: palmitoyl-cardiolipin synthase | 2 Phosphatidylglycerol (dihexadecanoyl, n-C16:0) ⇌ cardiolipin (tetrahexadecanoyl, n-C16:0) + Glycerol | cytosol | - | g.239788.CDS.1545 or g.239788.CDS.1935 or g.239788.CDS.374 | -
CLPNSAI15: anteisopentadecanoyl-cardiolipin synthase | 2 Phosphatidylglycerol (12-methyl-tetradecanoyl, anteiso-C15) ⇌ cardiolipin (12-methyl-tetradecanoyl, anteiso-C15) + Glycerol | cytosol | - | g.239788.CDS.1545 or g.239788.CDS.1935 or g.239788.CDS.374 | -
CLPNSAI17: anteisoheptadecanoyl-cardiolipin synthase | 2 Phosphatidylglycerol (14-methyl-hexadecanoyl, anteiso-C17) ⇌ cardiolipin (14-methyl-hexadecanoyl, anteiso-C17) + Glycerol | cytosol | - | g.239788.CDS.1935 or g.239788.CDS.374 or g.239788.CDS.1545 | -
CLPNSI14: isotetradecanoyl-cardiolipin synthase | 2 Phosphatidylglycerol (12-methyltridecanoyl, iso-C14) ⇌ cardiolipin (12-methyl-tridecanoyl, iso-C14) + Glycerol | cytosol | - | g.239788.CDS.1545 or g.239788.CDS.374 or g.239788.CDS.1935 | -
CLPNSI15: isopentadecanoyl-cardiolipin synthase | 2 Phosphatidylglycerol (13-methyltetradecanoyl, iso-C15) ⇌ cardiolipin (13-methyl-tetradecanoyl, iso-C15) + Glycerol | cytosol | - | g.239788.CDS.1545 or g.239788.CDS.374 or g.239788.CDS.1935 | -
CLPNSI16: isohexadecanoyl-cardiolipin synthase | 2 Phosphatidylglycerol (14-methylpentadecanoyl, iso-C16) ⇌ cardiolipin (14-methyl-pentadecanoyl, iso-C16) + Glycerol | cytosol | - | g.239788.CDS.1935 or g.239788.CDS.374 or g.239788.CDS.1545 | -
CLPNSI17: isoheptadecanoyl-cardiolipin synthase | 2 Phosphatidylglycerol (15-methyl-hexadecanoyl, iso-C17) ⇌ cardiolipin (15-methyl-hexadecanoyl, iso-C17) + Glycerol | cytosol | - | g.239788.CDS.1545 or g.239788.CDS.374 or g.239788.CDS.1935 | -
GLYCDx: Glycerol dehydrogenase | Glycerol + Nicotinamide adenine dinucleotide → glycerone + proton + Nicotinamide adenine dinucleotide - reduced | cytosol | 1.1.1.6 | g.239788.CDS.2008 or g.239788.CDS.2008 | -
GLYK: Glycerol Kinase | ATP + Glycerol → ADP + Glycerol 3-phosphate + proton | cytosol | 2.7.1.30 | g.239788.CDS.2075 | -
G3PAT120: glycerol-3-phosphate acyltransferase (C12:0) | Dodecanoyl-ACP (n-C12:0ACP) + Glycerol 3-phosphate → 1-acyl-sn-glycerol 3-phosphate(2-) + acyl carrier protein | cytosol | 2.3.1.15 | (g.239788.CDS.814 or g.239788.CDS.938) and g.239788.CDS.596 | -
AGPAT120: 1-tetradecanoyl-sn-glycerol 3-phosphate O-acyltransferase (n-C12:0) | 1-acyl-sn-glycerol 3-phosphate(2-) + Dodecanoyl-ACP (n-C12:0ACP) → acyl carrier protein + 1,2-didodecanoyl-sn-glycerol 3-phosphate | cytosol | 2.3.1.51 | g.239788.CDS.2717 | -
DASYN120: CDP-diacylglycerol synthetase (n-C12:0) | CTP + proton + 1,2-didodecanoyl-sn-glycerol 3-phosphate → CDP-1,2-didodecanoylglycerol + Diphosphate | cytosol | 2.7.7.41 | g.239788.CDS.367 | -
PGSA120: Phosphatidylglycerol synthase (n-C12:0) | CDP-1,2-didodecanoylglycerol + Glycerol 3-phosphate → CMP + proton + Phosphatidylglycerophosphate (didodecanoyl, n-C12:0) | cytosol | 2.7.8.5 | g.239788.CDS.612 | -
LPLIPAL1A120: Lysophospholipase L1 (2-acylglycerophosphotidate, n-C12:0) | 1-acyl-sn-glycerol 3-phosphate(2-) + Water → laurate + Glycerol 3-phosphate + proton | cytosol | - | g.239788.CDS.1693 | -
G3PAT140: glycerol-3-phosphate acyltransferase (C14:0) | Glycerol 3-phosphate + Myristoyl-ACP (n-C14:0ACP) → 1-tetradecanoyl-sn-glycerol 3-phosphate + acyl carrier protein | cytosol | 2.3.1.15 | g.239788.CDS.596 and (g.239788.CDS.938 or g.239788.CDS.814) | -
AGPAT140: 1-tetradecanoyl-sn-glycerol 3-phosphate O-acyltransferase (n-C14:0) | 1-tetradecanoyl-sn-glycerol 3-phosphate + Myristoyl-ACP (n-C14:0ACP) → acyl carrier protein + 1,2-ditetradecanoyl-sn-glycerol 3-phosphate | cytosol | 2.3.1.51 | g.239788.CDS.2717 | -
LPLIPAL1A140: Lysophospholipase L1 (2-acylglycerophosphotidate, n-C14:0) | 1-tetradecanoyl-sn-glycerol 3-phosphate + Water → Glycerol 3-phosphate + proton + tetradecanoate (n-C14:0) | cytosol | - | g.239788.CDS.1693 | -
G3PAT141: glycerol-3-phosphate acyltransferase (C14:1) | Glycerol 3-phosphate + cis-tetradec-7-enoyl-[acyl-carrier protein] (n-C14:1) → 1-tetradec-7-enoyl-sn-glycerol 3-phosphate + acyl carrier protein | cytosol | 2.3.1.15 | g.239788.CDS.596 and (g.239788.CDS.938 or g.239788.CDS.814) | -
AGPAT141: 1-tetradec-7-enoyl-sn-glycerol 3-phosphate O-acyltransferase (n-C14:1) | 1-tetradec-7-enoyl-sn-glycerol 3-phosphate + cis-tetradec-7-enoyl-[acyl-carrier protein] (n-C14:1) → acyl carrier protein + 1,2-ditetradec-7-enoyl-sn-glycerol 3-phosphate | cytosol | 2.3.1.51 | g.239788.CDS.2717 | -
DASYN141: CDP-diacylglycerol synthetase (n-C14:1) | CTP + proton + 1,2-ditetradec-7-enoyl-sn-glycerol 3-phosphate → CDP-1,2-ditetradec-7-enoylglycerol + Diphosphate | cytosol | 2.7.7.41 | g.239788.CDS.367 | -
PGSA141: Phosphatidylglycerol synthase (n-C14:1) | CDP-1,2-ditetradec-7-enoylglycerol + Glycerol 3-phosphate → CMP + proton + Phosphatidylglycerophosphate (ditetradec-7-enoyl, n-C14:1) | cytosol | - | g.239788.CDS.612 | -
LPLIPAL1A141: Lysophospholipase L1 (2-acylglycerophosphotidate, n-C14:1) | 1-tetradec-7-enoyl-sn-glycerol 3-phosphate + Water → Glycerol 3-phosphate + proton + tetradecenoate (n-C14:1) | cytosol | - | g.239788.CDS.1693 | -
G3PAT160: glycerol-3-phosphate acyltransferase (C16:0) | Glycerol 3-phosphate + Palmitoyl-ACP (n-C16:0ACP) → 1-hexadecanoyl-sn-glycerol 3-phosphate + acyl carrier protein | cytosol | 2.3.1.15 | (g.239788.CDS.814 or g.239788.CDS.938) and g.239788.CDS.596 | -
ACOAAGPAT160: palmitoyl-1-acylglycerol-3-phosphate O-acyltransferase | 1-hexadecanoyl-sn-glycerol 3-phosphate + Palmitoyl-CoA (n-C16:0CoA) → Coenzyme A + 1,2-dihexadecanoyl-sn-glycerol 3-phosphate | cytosol | - | g.239788.CDS.2717 | -
DASYN160: CDP-diacylglycerol synthetase (n-C16:0) | CTP + proton + 1,2-dihexadecanoyl-sn-glycerol 3-phosphate → CDP-1,2-dihexadecanoylglycerol + Diphosphate | cytosol | 2.7.7.41 | g.239788.CDS.367 | -
PGSA160: Phosphatidylglycerol synthase (n-C16:0) | CDP-1,2-dihexadecanoylglycerol + Glycerol 3-phosphate → CMP + proton + Phosphatidylglycerophosphate (dihexadecanoyl, n-C16:0) | cytosol | 2.7.8.5 | g.239788.CDS.612 | -
AGPAT160: 1-hexadecanoyl-sn-glycerol 3-phosphate O-acyltransferase (n-C16:0) | 1-hexadecanoyl-sn-glycerol 3-phosphate + Palmitoyl-ACP (n-C16:0ACP) → acyl carrier protein + 1,2-dihexadecanoyl-sn-glycerol 3-phosphate | cytosol | 2.3.1.51 | g.239788.CDS.2717 | -
LPLIPAL1A160: Lysophospholipase L1 (2-acylglycerophosphotidate, n-C16:0) | 1-hexadecanoyl-sn-glycerol 3-phosphate + Water → Glycerol 3-phosphate + proton + Hexadecanoate (n-C16:0) | cytosol | - | g.239788.CDS.1693 | -
G3PAT161: glycerol-3-phosphate acyltransferase (C16:1) | Glycerol 3-phosphate + cis-hexadec-9-enoyl-[acyl-carrier protein] (n-C16:1) → 1-hexadec-9-enoyl-sn-glycerol 3-phosphate + acyl carrier protein | cytosol | 2.3.1.15 | (g.239788.CDS.938 or g.239788.CDS.814) and g.239788.CDS.596 | -
AGPAT161: 1-hexadec-7-enoyl-sn-glycerol 3-phosphate O-acyltransferase (n-C16:1) | 1-hexadec-9-enoyl-sn-glycerol 3-phosphate + cis-hexadec-9-enoyl-[acyl-carrier protein] (n-C16:1) → acyl carrier protein + 1,2-dihexadec-9-enoyl-sn-glycerol 3-phosphate | cytosol | 2.3.1.51 | g.239788.CDS.2717 | -
DASYN161: CDP-diacylglycerol synthetase (n-C16:1) | CTP + proton + 1,2-dihexadec-9-enoyl-sn-glycerol 3-phosphate → CDP-1,2-dihexadec-9-enoylglycerol + Diphosphate | cytosol | 2.7.7.41 | g.239788.CDS.367 | -
PGSA161: Phosphatidylglycerol synthase (n-C16:1) | CDP-1,2-dihexadec-9-enoylglycerol + Glycerol 3-phosphate → CMP + proton + Phosphatidylglycerophosphate (dihexadec-9-enoyl, n-C16:1) | cytosol | 2.7.8.5 | g.239788.CDS.612 | -
LPLIPAL1A161: Lysophospholipase L1 (2-acylglycerophosphotidate, n-C16:1) | 1-hexadec-9-enoyl-sn-glycerol 3-phosphate + Water → Glycerol 3-phosphate + proton + Hexadecenoate (n-C16:1) | cytosol | - | g.239788.CDS.1693 | -
G3PAT180: glycerol-3-phosphate acyltransferase (C18:0) | Glycerol 3-phosphate + Octadecanoyl-ACP (n-C18:0ACP) → 1-octadecanoyl-sn-glycerol 3-phosphate + acyl carrier protein | cytosol | 2.3.1.15 | (g.239788.CDS.814 or g.239788.CDS.938) and g.239788.CDS.596 | -
AGPAT180: 1-octadecanoyl-sn-glycerol 3-phosphate O-acyltransferase (n-C18:0) | 1-octadecanoyl-sn-glycerol 3-phosphate + Octadecanoyl-ACP (n-C18:0ACP) → acyl carrier protein + 1,2-dioctadecanoyl-sn-glycerol 3-phosphate | cytosol | 2.3.1.51 | g.239788.CDS.2717 | -
LPLIPAL1A180: Lysophospholipase L1 (2-acylglycerophosphotidate, n-C18:0) | 1-octadecanoyl-sn-glycerol 3-phosphate + Water → Glycerol 3-phosphate + proton + octadecanoate (n-C18:0) | cytosol | - | g.239788.CDS.1693 | -
G3PAT181: glycerol-3-phosphate acyltransferase (C18:1) | Glycerol 3-phosphate + cis-octadec-11-enoyl-[acyl-carrier protein] (n-C18:1) → 1-octadec-11-enoyl-sn-glycerol 3-phosphate + acyl carrier protein | cytosol | 2.3.1.15 | (g.239788.CDS.814 or g.239788.CDS.938) and g.239788.CDS.596 | -
AGPAT181: 1-octadec-7-enoyl-sn-glycerol 3-phosphate O-acyltransferase (n-C18:1) | 1-octadec-11-enoyl-sn-glycerol 3-phosphate + cis-octadec-11-enoyl-[acyl-carrier protein] (n-C18:1) → acyl carrier protein + 1,2-dioctadec-11-enoyl-sn-glycerol 3-phosphate | cytosol | 2.3.1.51 | g.239788.CDS.2717 | -
DASYN181: CDP-diacylglycerol synthetase (n-C18:1) | CTP + proton + 1,2-dioctadec-11-enoyl-sn-glycerol 3-phosphate → CDP-1,2-dioctadec-11-enoylglycerol + Diphosphate | cytosol | 2.7.7.41 | g.239788.CDS.367 | -
PGSA181: Phosphatidylglycerol synthase (n-C18:1) | CDP-1,2-dioctadec-11-enoylglycerol + Glycerol 3-phosphate → CMP + proton + Phosphatidylglycerophosphate (dioctadec-11-enoyl, n-C18:1) | cytosol | 2.7.8.5 | g.239788.CDS.612 | -
LPLIPAL1A181: Lysophospholipase L1 (2-acylglycerophosphotidate, n-C18:1) | 1-octadec-11-enoyl-sn-glycerol 3-phosphate + Water → Glycerol 3-phosphate + proton + octadecenoate (n-C18:1) | cytosol | - | g.239788.CDS.1693 | -
G3PATAI15: anteisopentadecanoyl-glycerol-3-phosphate O-acyltransferase | fa4coa,Anteiso-C15:0 CoA Anteisopentadecanoyl-CoA + Glycerol 3-phosphate + proton → 1-anteisopentadecanoyl-sn-glycerol 3-phosphate (12-methyl-tetradecanoyl, anteiso-C15) + Coenzyme A | cytosol | - | (g.239788.CDS.814 or g.239788.CDS.938) and g.239788.CDS.596 | -
ACOAAGPATAI15: anteisopentadecanoyl-1-acylglycerol-3-phosphate O-acyltransferase | 1-anteisopentadecanoyl-sn-glycerol 3-phosphate (12-methyl-tetradecanoyl, anteiso-C15) + fa4coa,Anteiso-C15:0 CoA Anteisopentadecanoyl-CoA → Coenzyme A + proton + 1,2-dianteisopentadecanoyl-sn-glycerol 3-phosphate (12-methyl-tetradecanoyl, anteiso-C15) | cytosol | - | g.239788.CDS.2717 | -
DASYNAI15: anteisopentadecanoyl-phosphatidate cytidylyltransferase | CTP + proton + 1,2-dianteisopentadecanoyl-sn-glycerol 3-phosphate (12-methyl-tetradecanoyl, anteiso-C15) → CDP-1,2-dianteisopentadecanoylglycerol (12-methyl-tetradecanoyl, anteiso-C15) + Diphosphate | cytosol | - | g.239788.CDS.367 | -
PGSAAI15: anteisopentadecanoyl-CDPdiacylglycerolsn-glycerol-3-phosphate 3-phosphatidyltransferase | CDP-1,2-dianteisopentadecanoylglycerol (12-methyl-tetradecanoyl, anteiso-C15) + Glycerol 3-phosphate → CMP + proton + Phosphatidylglycerophosphate (12-methyl-tetradecanoyl, anteiso-C15) | cytosol | - | g.239788.CDS.612 | -
G3PATAI17: anteisoheptadecanoyl-glycerol-3-phosphate O-acyltransferase | fa12coa,Anteiso-C17:0 CoA Anteisoheptadecanoyl-CoA + Glycerol 3-phosphate → 1-anteisoheptadecanoyl-sn-glycerol 3-phosphate (14-methyl-hexadecanoyl, anteiso-C17) + Coenzyme A | cytosol | - | (g.239788.CDS.814 or g.239788.CDS.938) and g.239788.CDS.596 | -
ACOAAGPATAI17: anteisoheptadecanoyl-1-acylglycerol-3-phosphate O-acyltransferase | 1-anteisoheptadecanoyl-sn-glycerol 3-phosphate (14-methyl-hexadecanoyl, anteiso-C17) + fa12coa,Anteiso-C17:0 CoA Anteisoheptadecanoyl-CoA → Coenzyme A + 1,2-dianteisoheptadecanoyl-sn-glycerol 3-phosphate (14-methyl-hexadecanoyl, anteiso-C17) | cytosol | - | g.239788.CDS.2717 | -
DASYNAI17: anteisoheptadecanoyl-phosphatidate cytidylyltransferase | CTP + proton + 1,2-dianteisoheptadecanoyl-sn-glycerol 3-phosphate (14-methyl-hexadecanoyl, anteiso-C17) → CDP-1,2-dianteisoheptadecanoylglycerol (14-methyl-hexadecanoyl, anteiso-C17) + Diphosphate | cytosol | - | g.239788.CDS.367 | -
PGSAAI17: anteisoheptadecanoyl-CDPdiacylglycerolsn-glycerol-3-phosphate 3-phosphatidyltransferase | CDP-1,2-dianteisoheptadecanoylglycerol (14-methyl-hexadecanoyl, anteiso-C17) + Glycerol 3-phosphate → CMP + proton + Phosphatidylglycerophosphate (14-methyl-hexadecanoyl, anteiso-C17) | cytosol | - | g.239788.CDS.612 | -
PGPPAI17: anteisoheptadecanoyl-Phosphatidylglycerophosphate phosphohydrolase | Water + Phosphatidylglycerophosphate (14-methyl-hexadecanoyl, anteiso-C17) → Phosphatidylglycerol (14-methyl-hexadecanoyl, anteiso-C17) + hydrogenphosphate | cytosol | - | unknown gene | -
PSSAAI17: anteisoheptadecanoyl-CDPdiacylglycerol-serine O-phosphatidyltransferase | CDP-1,2-dianteisoheptadecanoylglycerol (14-methyl-hexadecanoyl, anteiso-C17) + L-serine → CMP + proton + Phosphatidylserine (14-methyl-hexadecanoyl, anteiso-C17) | cytosol | - | unknown gene | -
PSDAI17: anteisoheptadecanoyl-phosphatidylserine decarboxylase | proton + Phosphatidylserine (14-methyl-hexadecanoyl, anteiso-C17) → carbon dioxide + Phosphatidylethanolamine (14-methyl-hexadecanoyl, anteiso-C17) | cytosol | - | unknown gene | -
PAAI17P: anteisoheptadecanoyl-phosphatidic acid phosphatase | Water + 1,2-dianteisoheptadecanoyl-sn-glycerol 3-phosphate (14-methyl-hexadecanoyl, anteiso-C17) → 1,2-Dianteisoheptadecanoyl-sn-glycerol + hydrogenphosphate | cytosol | - | - | -
AIHDUDPMG: anteisoheptadecanoyl-UDP-glucosyltransferase (monoglucosyl) | 1,2-Dianteisoheptadecanoyl-sn-glycerol + UDPglucose ⇌ proton + Monoglucosyl-1,2 dianteisoheptadecanoylglycerol + UDP | cytosol | - | g.239788.CDS.2577 | -
AIHDUPDG: anteisoheptadecanoyl-UDP-glucosyltransferase (diglucosyl) | Monoglucosyl-1,2 dianteisoheptadecanoylglycerol + UDPglucose ⇌ Diglucosyl-1,2 dianteisoheptadecanoylglycerol + proton + UDP | cytosol | - | g.239788.CDS.2577 | -
IAHDGK: anteisoheptadecanoyl-Diacylglycerol kinase | 1,2-Dianteisoheptadecanoyl-sn-glycerol + ATP → ADP + proton + 1,2-dianteisoheptadecanoyl-sn-glycerol 3-phosphate (14-methyl-hexadecanoyl, anteiso-C17) | cytosol | - | g.239788.CDS.2305 | -
G3PATI14: isotetradecanoyl-glycerol-3-phosphate O-acyltransferase | Glycerol 3-phosphate + proton + fa1coa,Iso-C14:0 CoA Isotetradecanoyl-CoA → 1-isotetradecanoyl-sn-glycerol 3-phosphate (12-methyl-tridecanoyl, iso-C14) + Coenzyme A | cytosol | - | g.239788.CDS.596 and (g.239788.CDS.814 or g.239788.CDS.938) | -
ACOAAGPATI14: isotetradecanoyl-1-acylglycerol-3-phosphate O-acyltransferase | 1-isotetradecanoyl-sn-glycerol 3-phosphate (12-methyl-tridecanoyl, iso-C14) + fa1coa,Iso-C14:0 CoA Isotetradecanoyl-CoA → Coenzyme A + proton + 1,2-diisotetradecanoyl-sn-glycerol 3-phosphate (12-methyl-tridecanoyl, iso-C14) | cytosol | - | g.239788.CDS.2717 | -
DASYNI14: isotetradecanoyl-phosphatidate cytidylyltransferase | CTP + proton + 1,2-diisotetradecanoyl-sn-glycerol 3-phosphate (12-methyl-tridecanoyl, iso-C14) → CDP-1,2-diisotetradecanoylglycerol (12-methyl-tridecanoyl, iso-C14) + Diphosphate | cytosol | - | g.239788.CDS.367 | -